Pathway: beta-Lactam resistance - Salmonella enterica subsp. enterica serovar Thompson
KEGG pathway sene01501
Organism: Salmonella enterica subsp. enterica serovar Thompson (Prokaryotes > Bacteria > Enterobacteria > Salmonella)
Projected from a reference pathway through KEGG orthologs, so not all of it need apply to this organism.
Class: Human Diseases > Drug resistance: antimicrobial

Interactions and regulation (reference wiring, genes placed by orthology):
  IA1_04865 [ompF] activates beta-Lactam antibiotics.
  beta-Lactam antibiotics inhibits mrcA, IA1_09500 [mrdA]/IA1_03350 [mrdA], IA1_00615 [ftsI]/IA1_09115 [ftsI] and the complex of IA1_02520 [acrB] + IA1_02525 [acrA] + tolC/IA1_01895 [oprM].
  beta-Lactam antibiotics indirectly activates ampG and oppB group (oppB, oppD, IA1_08325 [oppA], IA1_08670 [oppA], IA1_08660 [oppC], IA1_08650 [oppF]).
  oppB group indirectly activates IA1_05960 [nagZ].
  ampG indirectly activates IA1_05960 [nagZ].
  IA1_11295 [ompC] activates beta-Lactam antibiotics.
  IA1_18170 [bla2] inhibits beta-Lactam antibiotics.

Genes:
  IA1_04865: outer membrane protein F [K09476]
  IA1_11295: outer membrane porin protein C [K09475]
  ampG (IA1_02370): muropeptide transporter [K08218]
  IA1_05960: beta-hexosaminidase [K01207; EC 3.2.1.52]
  IA1_08325: peptide ABC transporter substrate-binding protein [K15580]
  IA1_08670: peptide ABC transporter substrate-binding protein [K15580]
  oppB (IA1_08665): peptide ABC transporter permease [K15581]
  IA1_08660: peptide ABC transporter permease [K15582]
  oppD (IA1_08655): peptide ABC transporter ATP-binding protein [K15583]
  IA1_08650: peptide ABC transporter ATP-binding protein [K10823]
  IA1_01710: hypothetical protein [K18148]
  IA1_02525: multidrug transporter [K03585]
  IA1_02520: multidrug transporter [K18138]
  IA1_01895: multidrug transporter [K18139]
  tolC (IA1_15400): outer membrane channel protein [K12340]
  mrcA (IA1_16940): penicillin-binding protein 1a [K05366; EC 2.4.99.28, 3.4.16.4]
  IA1_09500: penicillin-binding protein 2 [K05515; EC 3.4.16.4]
  IA1_03350: penicillin-binding protein 2 [K05515; EC 3.4.16.4]
  IA1_00615: cell division protein FtsI [K03587; EC 3.4.16.4]
  IA1_09115: cell division protein FtsI [K03587; EC 3.4.16.4]
  IA1_18170: Zn-dependent hydrolase [K17837; EC 3.5.2.6]
